A KEGG organism pathway
Organism: Microbacterium sp. Clip185 (Prokaryotes > Bacteria > Actinomycetota > Microbacterium)
Projected from a reference pathway through KEGG orthologs, so not all of it need apply to this organism.
Only part of this genome's gene assignments is listed here.

[Reaction sequence 1 (genes listed for only part of it)]
1. L-Ornithine <=> L-Glutamate 5-semialdehyde. L-Ornithine + 2-Oxoglutarate <=> L-Glutamate 5-semialdehyde + L-Glutamate (R00667, EC 2.6.1.13). Catalysed by ornithine--oxo-acid transaminase: rocD (PQV94_02170).
2. L-Glutamate 5-semialdehyde <=> (S)-1-Pyrroline-5-carboxylate. L-Glutamate 5-semialdehyde <=> (S)-1-Pyrroline-5-carboxylate + H2O (R03314). Non-enzymatic.
3. (S)-1-Pyrroline-5-carboxylate <=> L-Proline. L-Proline + NAD+ <=> (S)-1-Pyrroline-5-carboxylate + NADH + H+ (R01248, EC 1.5.1.2). Catalysed by pyrroline-5-carboxylate reductase: proC (PQV94_13055). Alternatively: L-Proline + NADP+ <=> (S)-1-Pyrroline-5-carboxylate + NADPH + H+ (R01251, EC 1.5.1.2). Catalysed by pyrroline-5-carboxylate reductase: proC.
4. L-Proline => (S)-1-Pyrroline-5-carboxylate. Reaction R01253.

[Further reactions]
* L-Glutamate => L-Glutamyl 5-phosphate. ATP + L-Glutamate <=> ADP + L-Glutamyl 5-phosphate (R00239, EC 2.7.2.11). Catalysed by glutamate 5-kinase: proB (PQV94_06675).
* L-Arginine => L-Ornithine. L-Arginine + 2 H2O <=> L-Ornithine + CO2 + 2 Ammonia (R13308, EC 3.5.3.27). Catalysed by arginine dihydrolase: PQV94_02165.
* Putrescine => N-Acetylputrescine. Acetyl-CoA + Putrescine <=> CoA + N-Acetylputrescine (R01154, EC 2.3.1.57). Catalysed by diamine N-acetyltransferase: PQV94_03710.
* L-1-Pyrroline-3-hydroxy-5-carboxylate => Hydroxyproline. Hydroxyproline + NAD+ <=> L-1-Pyrroline-3-hydroxy-5-carboxylate + NADH + H+ (R03291, EC 1.5.1.2). Catalysed by pyrroline-5-carboxylate reductase: proC.
* L-1-Pyrroline-3-hydroxy-5-carboxylate => Hydroxyproline. Hydroxyproline + NADP+ <=> L-1-Pyrroline-3-hydroxy-5-carboxylate + NADPH + H+ (R03293, EC 1.5.1.2). Catalysed by pyrroline-5-carboxylate reductase: proC.
* Peptide => L-Proline. Peptide + H2O <=> L-Proline + Peptide (R00135, EC 3.4.11.5). Catalysed by proline iminopeptidase: pip (PQV94_14920).

Name of this pathway: Arginine and proline metabolism - Microbacterium sp. Clip185
KEGG pathway mcli00330
Class: Metabolism > Amino acid metabolism
